One subsystem of blankName (saracardoso/Metabolic_Models), a genome-scale metabolic model of Homo sapiens: 4034 reactions and 586 genes (part 2 of 20).

- chloride [cytosol] + 3 Na+ [cytosol] + isovalerylglycine [cytosol] <-> chloride [extracellular] + 3 Na+ [extracellular] + isovalerylglycine [extracellular]. Isovalerylglycine Transport, Extracellular, encoded by SLC6A5. PMID 20649585, 12719981.
- chloride [extracellular] -> chloride [cytosol]. MAR06058, encoded by SLC26A7 or SLC26A9. PMID 12811560. Closed in the default model.
- chloride [cytosol] -> chloride [mitochondria]. CLCFTRtm, no gene assigned. Closed in the default model.
- hydroxide [cytosol] + chloride [mitochondria] -> chloride [cytosol] + hydroxide [mitochondria]. Chloride Hydroxide Mitochondrial Transport, no gene assigned. Closed in the default model.
- hydroxide [cytosol] + thiamin-P [mitochondria] <-> hydroxide [mitochondria] + thiamin-P [cytosol]. MAR08745, no gene assigned.
- 2 hydroxide [mitochondria] + thiamin-PP [cytosol] -> 2 hydroxide [cytosol] + thiamin-PP [mitochondria]. MAR08747, no gene assigned.
- 2 chloride [extracellular] + hydroxide [cytosol] -> 2 chloride [cytosol] + hydroxide [extracellular]. MAR06533, encoded by SLC26A6. Closed in the default model.
- 5-formyl-THF [cytosol] + hydroxide [extracellular] <-> 5-formyl-THF [extracellular] + hydroxide [cytosol]. MAR07682, encoded by SLC19A1. PMID 9602167.
- 5-formyl-THF [extracellular] + H2O [cytosol] <-> 5-formyl-THF [cytosol] + H2O [extracellular]. 5-Formyltetrahydrofolate Transport via Anion Exchange, encoded by SLC19A1. PMID 11375437, 14770311.
- 5-methyl-THF [cytosol] + hydroxide [extracellular] <-> 5-methyl-THF [extracellular] + hydroxide [cytosol]. MAR07683, encoded by SLC19A1. PMID 9602167.
- 5-methyl-THF [extracellular] + H2O [cytosol] <-> 5-methyl-THF [cytosol] + H2O [extracellular]. 5-Methyltetrahydrofolate Transport via Anion Exchange, encoded by SLC19A1. PMID 11375437, 14770311.
- 5-methyl-THF [cytosol] -> 5-methyl-THF [extracellular]. MAR03916, encoded by FOLR1 or FOLR3. Closed in the default model.
- folate [cytosol] + hydroxide [extracellular] <-> folate [extracellular] + hydroxide [cytosol]. MAR07684, encoded by SLC19A1. PMID 9602167.
- folate [extracellular] -> folate [cytosol]. MAR05007, encoded by FOLR1 or FOLR3 or FOLR2. PMID 14739191, 14977409, 14998787, 16109384, 16171773, 16750224. Closed in the default model.
- folate [cytosol] -> folate [mitochondria]. MAR05006, no gene assigned. PMID 14739191, 14977409, 14998787, 16109384, 16171773, 16750224.
- folate [extracellular] + H2O [cytosol] <-> folate [cytosol] + H2O [extracellular]. Folate Transport via Anion Antiport (EC 3.1.3.11), encoded by SLC19A1. PMID 11375437, 14770311.
- ATP [cytosol] + folate [cytosol] + H2O [cytosol] -> ADP [cytosol] + folate [extracellular] + H+ [cytosol] + Pi [cytosol]. Folate Transport by ABCa11, encoded by ABCB4 or ABCC2 or ABCC1 or ABCC5 or ABCG2 or ABCC11 or ABCC4. Closed in the default model.
- folate [extracellular] + H+ [extracellular] -> folate [cytosol] + H+ [cytosol]. Transport of Folate, encoded by SLC46A1. PMID 19762432. Closed in the default model.
- folate [extracellular] + sulfate [cytosol] <-> folate [cytosol] + sulfate [extracellular]. Folate Transport by Oats, encoded by SLC22A7 or SLC22A8 or SLC22A11.
- 2 HCO3- [cytosol] + sulfate [extracellular] -> 2 HCO3- [extracellular] + sulfate [cytosol]. MAR04946, encoded by SLC26A3 or SLC26A8 or SLC26A1 or SLC26A7 or SLC26A2 or SLC26A9 or SLC26A11. PMID 12759755. Closed in the default model.
- HCO3- [extracellular] + PEP [cytosol] <-> HCO3- [cytosol] + PEP [extracellular]. Transport of Phosphoenolpyruvate (EC 1.5.1.2), no gene assigned.
- HCO3- [cytosol] + noradrenaline [extracellular] + S-glutathionyl-ethacrynic acid [cytosol] -> HCO3- [extracellular] + noradrenaline [cytosol] + S-glutathionyl-ethacrynic acid [extracellular]. MAR01900, encoded by SLC7A9 or SLCO1A2 or SLCO1B3. PMID 14579113. Closed in the default model.
- 3alpha,12alpha-dihydroxy-5beta-cholanate [cytosol] + HCO3- [extracellular] <-> HCO3- [cytosol] + 3alpha,12alpha-dihydroxy-5beta-cholanate [extracellular]. Transport of Deoxycholate, Antiport with Bicarbonate, no gene assigned. PMID 9334206.
- glutathionyl-leukotriene C4 [cytosol] + HCO3- [cytosol] + serotonin [extracellular] -> glutathionyl-leukotriene C4 [extracellular] + HCO3- [extracellular] + serotonin [cytosol]. MAR01901, encoded by SLC7A9 or SLCO1A2 or SLCO1B3. PMID 14579113. Closed in the default model.
- HCO3- [extracellular] + taurodeoxycholate [cytosol] <-> HCO3- [cytosol] + taurodeoxycholate [extracellular]. Transport of Taurodeoxycholate, Antiport with Bicarbonate, no gene assigned. PMID 9334206.
- HCO3- [cytosol] + serotonin [extracellular] + S-glutathionyl-2-4-dinitrobenzene [cytosol] -> HCO3- [extracellular] + serotonin [cytosol] + S-glutathionyl-2-4-dinitrobenzene [extracellular]. MAR01902, encoded by SLC7A9 or SLCO1A2 or SLCO1B3. PMID 14579113. Closed in the default model.
- HCO3- [extracellular] + 5beta-cholestane-3alpha,7alpha,12alpha,24s,25-pentol [cytosol] -> HCO3- [cytosol] + 5beta-cholestane-3alpha,7alpha,12alpha,24s,25-pentol [extracellular]. Transport of 5Beta-Cholestane-3Alpha, 7Alpha, 12Alpha, 24S, 25-Pentol, Atiport with Bicarbonate, no gene assigned. PMID 9334206. Closed in the default model.
- HCO3- [cytosol] + serotonin [extracellular] + S-glutathionyl-ethacrynic acid [cytosol] -> HCO3- [extracellular] + serotonin [cytosol] + S-glutathionyl-ethacrynic acid [extracellular]. MAR01903, encoded by SLC7A9 or SLCO1A2 or SLCO1B3. PMID 14579113. Closed in the default model.
- HCO3- [extracellular] + malonate [cytosol] -> HCO3- [cytosol] + malonate [extracellular]. Malonate Transport, Antiport with Bicarbonate, no gene assigned. PMID 3627105. Closed in the default model.
- acetylcholine [extracellular] + glutathionyl-leukotriene C4 [cytosol] + HCO3- [cytosol] -> acetylcholine [cytosol] + glutathionyl-leukotriene C4 [extracellular] + HCO3- [extracellular]. MAR01904, encoded by SLC7A9 or SLCO1A2 or SLCO1B3. PMID 14579113. Closed in the default model.
- acetylcholine [cytosol] -> acetylcholine [extracellular]. MAR06245, encoded by SLC22A2 or SLC22A3 or SLC22A1. PMID 12883891. Closed in the default model.
- acetylcholine [extracellular] + HCO3- [cytosol] + S-glutathionyl-2-4-dinitrobenzene [cytosol] -> acetylcholine [cytosol] + HCO3- [extracellular] + S-glutathionyl-2-4-dinitrobenzene [extracellular]. MAR01905, encoded by SLC7A9 or SLCO1A2 or SLCO1B3. PMID 14579113. Closed in the default model.
- 3 acetylcholine [cytosol] + 2 ATP [cytosol] + 2 H2O [cytosol] -> 3 acetylcholine [extracellular] + 2 ADP [cytosol] + 2 H+ [cytosol] + 2 Pi [cytosol]. MAR07681, encoded by SLC18A3. Closed in the default model.
- acetylcholine [extracellular] + HCO3- [cytosol] + S-glutathionyl-ethacrynic acid [cytosol] -> acetylcholine [cytosol] + HCO3- [extracellular] + S-glutathionyl-ethacrynic acid [extracellular]. MAR01906, encoded by SLC7A9 or SLCO1A2 or SLCO1B3. PMID 14579113. Closed in the default model.
- acetylcholine [cytosol] -> acetylcholine [nucleus]. MAR08363, no gene assigned. Closed in the default model.
- acetylcholine [cytosol] + ATP [cytosol] + H2O [cytosol] -> acetylcholine [extracellular] + ADP [cytosol] + H+ [cytosol] + Pi [cytosol]. Acetylcholine Secretion via Secretory Vesicle (ATP Driven), encoded by SLC18A3. PMID 12827358, 15383652. Closed in the default model.
- acetylcholine [extracellular] + GSH [cytosol] + HCO3- [cytosol] -> acetylcholine [cytosol] + GSH [extracellular] + HCO3- [extracellular]. MAR06216, encoded by SLCO1A2 and SLCO1B3. PMID 14579113. Closed in the default model.
- HCO3- [cytosol] + Ursodeoxycholic acid 3-sulfate [extracellular] <-> HCO3- [extracellular] + Ursodeoxycholic acid 3-sulfate [cytosol]. Ursodeoxycholic acid 3-sulfate transport via bicarbonate countertransport, encoded by SLCO1B3 or SLCO1B1. PMID 19131563.
- ATP [cytosol] + H2O [cytosol] + Ursodeoxycholic acid 3-sulfate [cytosol] -> ADP [cytosol] + H+ [cytosol] + Pi [cytosol] + Ursodeoxycholic acid 3-sulfate [extracellular]. Ursodeoxycholic acid 3-sulfate ABC bile acid transporter, encoded by ABCC2 or ABCC3 or ABCG2 or ABCC4. PMID 19131563, 25210150. Closed in the default model.
- dopamine [extracellular] + glutathionyl-leukotriene C4 [cytosol] + HCO3- [cytosol] -> dopamine [cytosol] + glutathionyl-leukotriene C4 [extracellular] + HCO3- [extracellular]. MAR01907, encoded by SLC7A9 or SLCO1A2 or SLCO1B3. PMID 14579113. Closed in the default model.
- dopamine [cytosol] <-> dopamine [extracellular]. MAR06732, encoded by SLC22A2 or SLC22A3 or SLC29A4 or SLC22A1. PMID 12883891.
- dopamine [extracellular] + HCO3- [cytosol] + S-glutathionyl-2-4-dinitrobenzene [cytosol] -> dopamine [cytosol] + HCO3- [extracellular] + S-glutathionyl-2-4-dinitrobenzene [extracellular]. MAR01908, encoded by SLC7A9 or SLCO1A2 or SLCO1B3. PMID 14579113. Closed in the default model.
- 2 ATP [cytosol] + 3 dopamine [cytosol] + 2 H2O [cytosol] -> 2 ADP [cytosol] + 3 dopamine [extracellular] + 2 H+ [cytosol] + 2 Pi [cytosol]. MAR07636, encoded by SLC18A1 or SLC18A2. Closed in the default model.
- dopamine [extracellular] + HCO3- [cytosol] + S-glutathionyl-ethacrynic acid [cytosol] -> dopamine [cytosol] + HCO3- [extracellular] + S-glutathionyl-ethacrynic acid [extracellular]. MAR01909, encoded by SLC7A9 or SLCO1A2 or SLCO1B3. PMID 14579113. Closed in the default model.
- ATP [cytosol] + dopamine [cytosol] + H2O [cytosol] -> ADP [cytosol] + dopamine [extracellular] + H+ [cytosol] + Pi [cytosol]. Secretion of Dopamine via Secretory Vesicle (ATP Driven) (EC 2.1.1.6), encoded by SLC18A1 or SLC18A2. PMID 12827358, 15383652. Closed in the default model.
- dopamine [extracellular] + GSH [cytosol] + HCO3- [cytosol] -> dopamine [cytosol] + GSH [extracellular] + HCO3- [extracellular]. MAR06217, encoded by SLCO1A2 and SLCO1B3. PMID 14579113. Closed in the default model.
- dopamine [extracellular] + 2 Na+ [extracellular] -> dopamine [cytosol] + 2 Na+ [cytosol]. MAR06733, encoded by SLC6A2 or SLC6A3. Closed in the default model.
- dopamine [extracellular] + Na+ [extracellular] -> dopamine [cytosol] + Na+ [cytosol]. MAR09614, encoded by SLC6A3. Closed in the default model.
- dopamine [extracellular] + H+ [extracellular] -> dopamine [cytosol] + H+ [cytosol]. Dopa Transport by Ent4, encoded by SLC29A4. Closed in the default model.
- glutathionyl-leukotriene C4 [cytosol] + HCO3- [cytosol] + histamine [extracellular] -> glutathionyl-leukotriene C4 [extracellular] + HCO3- [extracellular] + histamine [cytosol]. MAR04433, encoded by SLCO1A2 and SLCO1B3. PMID 14579113. Closed in the default model.
- histamine [cytosol] -> histamine [extracellular]. MAR04999, encoded by SLC22A2 or SLC22A3 or SLC22A1. PMID 12883891. Closed in the default model.
- HCO3- [cytosol] + histamine [extracellular] + S-glutathionyl-2-4-dinitrobenzene [cytosol] -> HCO3- [extracellular] + histamine [cytosol] + S-glutathionyl-2-4-dinitrobenzene [extracellular]. MAR04434, encoded by SLCO1A2 and SLCO1B3. PMID 14579113. Closed in the default model.
- 2 ATP [cytosol] + 2 H2O [cytosol] + 3 histamine [cytosol] -> 2 ADP [cytosol] + 2 H+ [cytosol] + 3 histamine [extracellular] + 2 Pi [cytosol]. MAR07633, encoded by SLC18A1 or SLC18A2.
- HCO3- [cytosol] + histamine [extracellular] + S-glutathionyl-ethacrynic acid [cytosol] -> HCO3- [extracellular] + histamine [cytosol] + S-glutathionyl-ethacrynic acid [extracellular]. MAR04435, encoded by SLCO1A2 and SLCO1B3. PMID 14579113. Closed in the default model.
- ATP [cytosol] + H2O [cytosol] + histamine [cytosol] -> ADP [cytosol] + H+ [cytosol] + histamine [extracellular] + Pi [cytosol]. Histamine Secretion via Secretory Vesicle (ATP Driven) (EC 2.7.1.1), encoded by SLC18A1 or SLC18A2. PMID 12827358, 15383652. Closed in the default model.
- GSH [cytosol] + HCO3- [cytosol] + histamine [extracellular] -> GSH [extracellular] + HCO3- [extracellular] + histamine [cytosol]. MAR04436, encoded by SLCO1A2 and SLCO1B3. PMID 14579113. Closed in the default model.
- histamine + SAM -> H+ + SAH + N-methylhistamine in the extracellular. S-Adenosyl-L-Methionine:Histamine N-Tele-Methyltransferase, Extracellular, encoded by HNMT. PMID 12358773.
- HCO3- [cytosol] + Na+ [cytosol] -> HCO3- [extracellular] + Na+ [extracellular]. MAR05432, encoded by SLC4A7.
- HCO3- [cytosol] + 2 Na+ [cytosol] -> HCO3- [extracellular] + 2 Na+ [extracellular]. MAR05448, encoded by SLC4A4 or SLC4A5. PMID 14722772. Closed in the default model.
- GSH [cytosol] + HCO3- [cytosol] + ursodeoxycholate [extracellular] -> GSH [extracellular] + HCO3- [extracellular] + ursodeoxycholate [cytosol]. MAR06063, encoded by SLCO1A2 and SLCO1B3. PMID 11076394, 11076396, 14579113. Closed in the default model.
- ATP [cytosol] + H2O [cytosol] + ursodeoxycholate [cytosol] -> ADP [cytosol] + H+ [cytosol] + Pi [cytosol] + ursodeoxycholate [extracellular]. Transport of Bile Acid, Ursodeoxycholate, Active Transport, encoded by ABCC2 or ABCB11 or ABCC3 or ABCC4. PMID 19498215. Closed in the default model.
- HCO3- [cytosol] + S-glutathionyl-2-4-dinitrobenzene [cytosol] + ursodeoxycholate [extracellular] -> HCO3- [extracellular] + S-glutathionyl-2-4-dinitrobenzene [extracellular] + ursodeoxycholate [cytosol]. MAR06078, encoded by SLCO1A2 and SLCO1B3. PMID 11076394, 11076396, 14579113. Closed in the default model.
- HCO3- [cytosol] + S-glutathionyl-ethacrynic acid [cytosol] + ursodeoxycholate [extracellular] -> HCO3- [extracellular] + S-glutathionyl-ethacrynic acid [extracellular] + ursodeoxycholate [cytosol]. MAR06079, encoded by SLCO1A2 and SLCO1B3. PMID 11076394, 11076396, 14579113. Closed in the default model.
- HCO3- [cytosol] + ursodeoxycholate [extracellular] -> HCO3- [extracellular] + ursodeoxycholate [cytosol]. Ursodeoxycholic acid transport via bicarbonate countertransport, encoded by SLCO1B3 or SLCO1B1 or SLC51A or SLC51B. PMID 25210150, 26579438. Closed in the default model.
- 2 Na+ [extracellular] + ursodeoxycholate [extracellular] -> 2 Na+ [cytosol] + ursodeoxycholate [cytosol]. Ursodeoxycholic acid transport via sodium cotransport, encoded by SLC10A1 or SLC10A2. PMID 25210150, 26579438. Closed in the default model.
- GSH [cytosol] + HCO3- [cytosol] + sulfoglycolithocholate [extracellular] -> GSH [extracellular] + HCO3- [extracellular] + sulfoglycolithocholate [cytosol]. MAR06066, encoded by SLCO1A2 and SLCO1B3. PMID 11076394, 11076396, 14579113. Closed in the default model.
- glutathionyl-leukotriene C4 [cytosol] + HCO3- [cytosol] + lithocholate [extracellular] -> glutathionyl-leukotriene C4 [extracellular] + HCO3- [extracellular] + lithocholate [cytosol]. MAR06068, encoded by SLCO1A2 and SLCO1B3. PMID 11076394, 11076396, 14579113. Closed in the default model.
- ATP [cytosol] + H2O [cytosol] + lithocholate [cytosol] -> ADP [cytosol] + H+ [cytosol] + lithocholate [extracellular] + Pi [cytosol]. Transport of Lithocholate, Active Transport (EC 6.3.2.11), encoded by ABCB11 or ABCC3 or ABCC11. PMID 19498215. Closed in the default model.
- HCO3- [cytosol] + lithocholate [extracellular] + S-glutathionyl-2-4-dinitrobenzene [cytosol] -> HCO3- [extracellular] + lithocholate [cytosol] + S-glutathionyl-2-4-dinitrobenzene [extracellular]. MAR06069, encoded by SLCO1A2 and SLCO1B3. PMID 11076394, 11076396, 14579113. Closed in the default model.
- lithocholate [cytosol] + Na+ [cytosol] -> lithocholate [extracellular] + Na+ [extracellular]. Transport of Lithocholate, Sodium Symport, encoded by SLC10A1. PMID 19498215. Closed in the default model.
- HCO3- [cytosol] + lithocholate [extracellular] + S-glutathionyl-ethacrynic acid [cytosol] -> HCO3- [extracellular] + lithocholate [cytosol] + S-glutathionyl-ethacrynic acid [extracellular]. MAR06070, encoded by SLCO1A2 and SLCO1B3. PMID 11076394, 11076396, 14579113. Closed in the default model.
- glutathionyl-leukotriene C4 [cytosol] + HCO3- [cytosol] + taurolithocholate [extracellular] -> glutathionyl-leukotriene C4 [extracellular] + HCO3- [extracellular] + taurolithocholate [cytosol]. MAR06071, encoded by SLCO1A2 and SLCO1B3. PMID 11076394, 11076396, 14579113. Closed in the default model.
- taurolithocholate [cytosol] -> taurolithocholate [peroxisome]. Transprot of Taurolithocholate, Peroxisomal, no gene assigned. Closed in the default model.
- HCO3- [cytosol] + S-glutathionyl-2-4-dinitrobenzene [cytosol] + taurolithocholate [extracellular] -> HCO3- [extracellular] + S-glutathionyl-2-4-dinitrobenzene [extracellular] + taurolithocholate [cytosol]. MAR06072, encoded by SLCO1A2 and SLCO1B3. PMID 11076394, 11076396, 14579113. Closed in the default model.
- HCO3- [cytosol] + S-glutathionyl-ethacrynic acid [cytosol] + taurolithocholate [extracellular] -> HCO3- [extracellular] + S-glutathionyl-ethacrynic acid [extracellular] + taurolithocholate [cytosol]. MAR06073, encoded by SLCO1A2 and SLCO1B3. PMID 11076394, 11076396, 14579113. Closed in the default model.
- glutathionyl-leukotriene C4 [cytosol] + glycolithocholate [extracellular] + HCO3- [cytosol] -> glutathionyl-leukotriene C4 [extracellular] + glycolithocholate [cytosol] + HCO3- [extracellular]. MAR06074, encoded by SLCO1A2 and SLCO1B3. PMID 11076394, 11076396, 14579113. Closed in the default model.
- glycolithocholate [extracellular] + HCO3- [cytosol] + S-glutathionyl-2-4-dinitrobenzene [cytosol] -> glycolithocholate [cytosol] + HCO3- [extracellular] + S-glutathionyl-2-4-dinitrobenzene [extracellular]. MAR06075, encoded by SLCO1A2 and SLCO1B3. PMID 11076394, 11076396, 14579113. Closed in the default model.
- glycolithocholate [extracellular] + HCO3- [cytosol] + S-glutathionyl-ethacrynic acid [cytosol] -> glycolithocholate [cytosol] + HCO3- [extracellular] + S-glutathionyl-ethacrynic acid [extracellular]. MAR06076, encoded by SLCO1A2 and SLCO1B3. PMID 11076394, 11076396, 14579113. Closed in the default model.
- glutathionyl-leukotriene C4 [cytosol] + HCO3- [cytosol] + tauroursodeoxycholate [extracellular] -> glutathionyl-leukotriene C4 [extracellular] + HCO3- [extracellular] + tauroursodeoxycholate [cytosol]. MAR06080, encoded by SLCO1A2 and SLCO1B3. PMID 11076394, 11076396, 14579113. Closed in the default model.
- HCO3- [cytosol] + S-glutathionyl-2-4-dinitrobenzene [cytosol] + tauroursodeoxycholate [extracellular] -> HCO3- [extracellular] + S-glutathionyl-2-4-dinitrobenzene [extracellular] + tauroursodeoxycholate [cytosol]. MAR06081, encoded by SLCO1A2 and SLCO1B3. PMID 11076394, 11076396, 14579113. Closed in the default model.
- HCO3- [cytosol] + S-glutathionyl-ethacrynic acid [cytosol] + tauroursodeoxycholate [extracellular] -> HCO3- [extracellular] + S-glutathionyl-ethacrynic acid [extracellular] + tauroursodeoxycholate [cytosol]. MAR06082, encoded by SLCO1A2 and SLCO1B3. PMID 11076394, 11076396, 14579113. Closed in the default model.
- glutathionyl-leukotriene C4 [cytosol] + glycoursodeoxycholate [extracellular] + HCO3- [cytosol] -> glutathionyl-leukotriene C4 [extracellular] + glycoursodeoxycholate [cytosol] + HCO3- [extracellular]. MAR06083, encoded by SLCO1A2 and SLCO1B3. PMID 11076394, 11076396, 14579113. Closed in the default model.
- glycoursodeoxycholate [extracellular] + HCO3- [cytosol] + S-glutathionyl-2-4-dinitrobenzene [cytosol] -> glycoursodeoxycholate [cytosol] + HCO3- [extracellular] + S-glutathionyl-2-4-dinitrobenzene [extracellular]. MAR06084, encoded by SLCO1A2 and SLCO1B3. PMID 11076394, 11076396, 14579113. Closed in the default model.
- glycoursodeoxycholate [extracellular] + HCO3- [cytosol] + S-glutathionyl-ethacrynic acid [cytosol] -> glycoursodeoxycholate [cytosol] + HCO3- [extracellular] + S-glutathionyl-ethacrynic acid [extracellular]. MAR06085, encoded by SLCO1A2 and SLCO1B3. PMID 11076394, 11076396, 14579113. Closed in the default model.
- HCO3- [cytosol] + S-glutathionyl-2-4-dinitrobenzene [cytosol] + sulfoglycolithocholate [extracellular] -> HCO3- [extracellular] + S-glutathionyl-2-4-dinitrobenzene [extracellular] + sulfoglycolithocholate [cytosol]. MAR06087, encoded by SLCO1A2 and SLCO1B3. PMID 11076394, 11076396, 14579113. Closed in the default model.
- HCO3- [cytosol] + S-glutathionyl-ethacrynic acid [cytosol] + sulfoglycolithocholate [extracellular] -> HCO3- [extracellular] + S-glutathionyl-ethacrynic acid [extracellular] + sulfoglycolithocholate [cytosol]. MAR06088, encoded by SLCO1A2 and SLCO1B3. PMID 11076394, 11076396, 14579113. Closed in the default model.
- glutathionyl-leukotriene C4 [cytosol] + HCO3- [cytosol] + sulfotaurolithocholate [extracellular] -> glutathionyl-leukotriene C4 [extracellular] + HCO3- [extracellular] + sulfotaurolithocholate [cytosol]. MAR06089, encoded by SLCO1A2 and SLCO1B3. PMID 11076394, 11076396, 14579113. Closed in the default model.
- ATP [cytosol] + H2O [cytosol] + sulfotaurolithocholate [cytosol] -> ADP [cytosol] + H+ [cytosol] + Pi [cytosol] + sulfotaurolithocholate [extracellular]. MAR06392, encoded by ABCC1. PMID 17404808.
- HCO3- [cytosol] + S-glutathionyl-2-4-dinitrobenzene [cytosol] + sulfotaurolithocholate [extracellular] -> HCO3- [extracellular] + S-glutathionyl-2-4-dinitrobenzene [extracellular] + sulfotaurolithocholate [cytosol]. MAR06090, encoded by SLCO1A2 and SLCO1B3. PMID 11076394, 11076396, 14579113. Closed in the default model.
- HCO3- [cytosol] + S-glutathionyl-ethacrynic acid [cytosol] + sulfotaurolithocholate [extracellular] -> HCO3- [extracellular] + S-glutathionyl-ethacrynic acid [extracellular] + sulfotaurolithocholate [cytosol]. MAR06091, encoded by SLCO1A2 and SLCO1B3. PMID 11076394, 11076396, 14579113. Closed in the default model.
- Na+ [extracellular] + sulfotaurolithocholate [extracellular] -> Na+ [cytosol] + sulfotaurolithocholate [cytosol]. MAR09621, encoded by SLC10A6. Closed in the default model.
- HCO3- [cytosol] + S-glutathionyl-2-4-dinitrobenzene [cytosol] + sulfochenodeoxycholate [extracellular] -> HCO3- [extracellular] + S-glutathionyl-2-4-dinitrobenzene [extracellular] + sulfochenodeoxycholate [cytosol]. MAR06093, encoded by SLCO1A2 and SLCO1B3. PMID 11076394, 11076396, 14579113. Closed in the default model.
- ATP [cytosol] + H2O [cytosol] + sulfochenodeoxycholate [cytosol] -> ADP [cytosol] + H+ [cytosol] + Pi [cytosol] + sulfochenodeoxycholate [extracellular]. Transport of Bile Acid, Sulfochenodeoxycholate, Active Transport, encoded by ABCC2 or ABCC3 or ABCG2 or ABCC4. PMID 19498215. Closed in the default model.
- 2 Na+ [extracellular] + sulfochenodeoxycholate [extracellular] -> 2 Na+ [cytosol] + sulfochenodeoxycholate [cytosol]. MAR05439, encoded by SLC10A1 or SLC10A2. PMID 11076396, 11819755, 17404808, 6384004. Closed in the default model.
- HCO3- [cytosol] + S-glutathionyl-ethacrynic acid [cytosol] + sulfochenodeoxycholate [extracellular] -> HCO3- [extracellular] + S-glutathionyl-ethacrynic acid [extracellular] + sulfochenodeoxycholate [cytosol]. MAR06094, encoded by SLCO1A2 and SLCO1B3. PMID 11076394, 11076396, 14579113. Closed in the default model.
- HCO3- [cytosol] + sulfochenodeoxycholate [extracellular] -> HCO3- [extracellular] + sulfochenodeoxycholate [cytosol]. Chenodeoxycholic acid 3-sulfate transport via bicarbonate countertransport, encoded by SLCO1B3 or SLCO1B1. PMID 19131563. Closed in the default model.
- bilirubin [extracellular] + GSH [cytosol] + HCO3- [cytosol] -> bilirubin [cytosol] + GSH [extracellular] + HCO3- [extracellular]. MAR06095, encoded by SLCO1A2 and SLCO1B3. PMID 11076394, 11076396, 14579113. Closed in the default model.
- HCO3- [cytosol] + thyroxine [extracellular] -> HCO3- [extracellular] + thyroxine [cytosol]. MAR06096, encoded by SLCO1A2 or SLCO4A1 or SLCO1B1 or SLCO1C1. Closed in the default model.
- thyroxine [cytosol] -> thyroxine [extracellular]. MAR06055, encoded by SLCO4A1 or SLCO1B1 or SLCO1C1 or SLC16A2 or SLCO3A1. PMID 12883891, 12856180, 11023036, 1554704, 18021224, 4553030, 793184, 8725559, 8781017, 12739169. Closed in the default model.
- glutathionyl-leukotriene C4 [cytosol] + HCO3- [cytosol] + thyroxine [extracellular] -> glutathionyl-leukotriene C4 [extracellular] + HCO3- [extracellular] + thyroxine [cytosol]. MAR06111, encoded by SLCO1A2 and SLCO1B3. PMID 14579113, 11076396. Closed in the default model.
- HCO3- [cytosol] + S-glutathionyl-2-4-dinitrobenzene [cytosol] + thyroxine [extracellular] -> HCO3- [extracellular] + S-glutathionyl-2-4-dinitrobenzene [extracellular] + thyroxine [cytosol]. MAR06112, encoded by SLCO1A2 and SLCO1B3. PMID 14579113, 11076396. Closed in the default model.
- HCO3- [cytosol] + S-glutathionyl-ethacrynic acid [cytosol] + thyroxine [extracellular] -> HCO3- [extracellular] + S-glutathionyl-ethacrynic acid [extracellular] + thyroxine [cytosol]. MAR06113, encoded by SLCO1A2 and SLCO1B3. PMID 14579113, 11076396. Closed in the default model.
- HCO3- [cytosol] + triiodothyronine [extracellular] -> HCO3- [extracellular] + triiodothyronine [cytosol]. MAR06098, encoded by SLCO1A2 or SLCO4A1 or SLCO1B3 or SLCO1B1 or SLCO1C1. Closed in the default model.
- triiodothyronine [cytosol] <-> triiodothyronine [extracellular]. MAR06056, encoded by SLC16A2. PMID 12883891, 12856180, 11023036, 1554704, 18021224, 4553030, 793184, 8725559, 8781017, 12739169.
- GSH [cytosol] + HCO3- [cytosol] + triiodothyronine [extracellular] -> GSH [extracellular] + HCO3- [extracellular] + triiodothyronine [cytosol]. MAR06099, encoded by SLCO1A2 and SLCO1B3. PMID 11076394, 11076396, 14579113. Closed in the default model.
- triiodothyronine [cytosol] <-> triiodothyronine [endoplasmic reticulum]. MAR06797, no gene assigned.
- glutathionyl-leukotriene C4 [cytosol] + HCO3- [cytosol] + triiodothyronine [extracellular] -> glutathionyl-leukotriene C4 [extracellular] + HCO3- [extracellular] + triiodothyronine [cytosol]. MAR06114, encoded by SLCO1A2 and SLCO1B3. PMID 14579113, 11076396. Closed in the default model.
- HCO3- [cytosol] + S-glutathionyl-2-4-dinitrobenzene [cytosol] + triiodothyronine [extracellular] -> HCO3- [extracellular] + S-glutathionyl-2-4-dinitrobenzene [extracellular] + triiodothyronine [cytosol]. MAR06115, encoded by SLCO1A2 and SLCO1B3. PMID 14579113, 11076396. Closed in the default model.
- HCO3- [cytosol] + S-glutathionyl-ethacrynic acid [cytosol] + triiodothyronine [extracellular] -> HCO3- [extracellular] + S-glutathionyl-ethacrynic acid [extracellular] + triiodothyronine [cytosol]. MAR06116, encoded by SLCO1A2 and SLCO1B3. PMID 14579113, 11076396. Closed in the default model.
- GSH [cytosol] + HCO3- [cytosol] + reverse triiodthyronine [extracellular] -> GSH [extracellular] + HCO3- [extracellular] + reverse triiodthyronine [cytosol]. MAR06100, encoded by SLCO1A2 and SLCO1B3. PMID 11076394, 11076396, 14579113. Closed in the default model.
- reverse triiodthyronine [cytosol] -> reverse triiodthyronine [extracellular]. MAR06257, encoded by SLCO4A1 or SLCO1B1 or SLCO1C1. PMID 12883891, 12856180, 11023036, 1554704, 18021224, 4553030, 793184, 8725559, 8781017, 12739169. Closed in the default model.
- glutathionyl-leukotriene C4 [cytosol] + HCO3- [cytosol] + reverse triiodthyronine [extracellular] -> glutathionyl-leukotriene C4 [extracellular] + HCO3- [extracellular] + reverse triiodthyronine [cytosol]. MAR06117, encoded by SLCO1A2 and SLCO1B3. PMID 14579113, 11076396. Closed in the default model.
- HCO3- [cytosol] + reverse triiodthyronine [extracellular] + S-glutathionyl-2-4-dinitrobenzene [cytosol] -> HCO3- [extracellular] + reverse triiodthyronine [cytosol] + S-glutathionyl-2-4-dinitrobenzene [extracellular]. MAR06118, encoded by SLCO1A2 and SLCO1B3. PMID 14579113, 11076396. Closed in the default model.
- HCO3- [cytosol] + reverse triiodthyronine [extracellular] + S-glutathionyl-ethacrynic acid [cytosol] -> HCO3- [extracellular] + reverse triiodthyronine [cytosol] + S-glutathionyl-ethacrynic acid [extracellular]. MAR06119, encoded by SLCO1A2 and SLCO1B3. PMID 14579113, 11076396. Closed in the default model.
- HCO3- [cytosol] + prostaglandin E2 [extracellular] -> HCO3- [extracellular] + prostaglandin E2 [cytosol]. MAR06101, encoded by SLCO1A2 or SLCO4A1 or SLCO2A1 or SLCO3A1. Closed in the default model.
- ATP [cytosol] + H2O [cytosol] + prostaglandin E2 [cytosol] -> ADP [cytosol] + H+ [cytosol] + Pi [cytosol] + prostaglandin E2 [extracellular]. MAR08935, encoded by ABCC4. Closed in the default model.
- GSH [cytosol] + HCO3- [cytosol] + prostaglandin E2 [extracellular] -> GSH [extracellular] + HCO3- [extracellular] + prostaglandin E2 [cytosol]. MAR06102, encoded by SLCO1A2 and SLCO1B3. PMID 11076394, 11076396, 14579113. Closed in the default model.
- prostaglandin E2 [endoplasmic reticulum] <-> prostaglandin E2 [cytosol]. Transport of Prostaglandin E2, Endoplasmatic Reticulum (EC 6.2.1.2), no gene assigned.
- glutathionyl-leukotriene C4 [cytosol] + HCO3- [cytosol] + prostaglandin E2 [extracellular] -> glutathionyl-leukotriene C4 [extracellular] + HCO3- [extracellular] + prostaglandin E2 [cytosol]. MAR06120, encoded by SLCO1A2 and SLCO1B3. PMID 14579113, 11076396. Closed in the default model.
- HCO3- [cytosol] + prostaglandin E2 [extracellular] + S-glutathionyl-2-4-dinitrobenzene [cytosol] -> HCO3- [extracellular] + prostaglandin E2 [cytosol] + S-glutathionyl-2-4-dinitrobenzene [extracellular]. MAR06121, encoded by SLCO1A2 and SLCO1B3. PMID 14579113, 11076396. Closed in the default model.
- HCO3- [cytosol] + prostaglandin E2 [extracellular] + S-glutathionyl-ethacrynic acid [cytosol] -> HCO3- [extracellular] + prostaglandin E2 [cytosol] + S-glutathionyl-ethacrynic acid [extracellular]. MAR06122, encoded by SLCO1A2 and SLCO1B3. PMID 14579113, 11076396. Closed in the default model.
- prostaglandin E2 [extracellular] -> prostaglandin E2 [cytosol]. MAR06246, encoded by SLC22A2 or SLC22A3 or SLCO2A1 or SLC22A1 or SLCO3A1. PMID 12883891, 12856180, 11023036, 1554704, 18021224, 4553030, 793184, 8725559, 8781017, 12739169.
- bilirubin-bisglucuronoside [extracellular] + GSH [cytosol] + HCO3- [cytosol] -> bilirubin-bisglucuronoside [cytosol] + GSH [extracellular] + HCO3- [extracellular]. MAR06104, encoded by SLCO1B1. PMID 11076394, 11076396, 14579113. Closed in the default model.
- bilirubin-bisglucuronoside [cytosol] -> bilirubin-bisglucuronoside [extracellular]. MAR06250, encoded by SLC22A10. PMID 12883891, 12856180, 11023036, 1554704, 18021224, 4553030, 793184, 8725559, 8781017, 12739169. Closed in the default model.
- bilirubin-bisglucuronoside [extracellular] + glutathionyl-leukotriene C4 [cytosol] + HCO3- [cytosol] -> bilirubin-bisglucuronoside [cytosol] + glutathionyl-leukotriene C4 [extracellular] + HCO3- [extracellular]. MAR06136, encoded by SLCO1B1. PMID 14579113, 11076396. Closed in the default model.
- bilirubin-bisglucuronoside [cytosol] -> bilirubin-bisglucuronoside [endoplasmic reticulum]. Glucuronidated Compound Transport, no gene assigned. Closed in the default model.
- ATP [endoplasmic reticulum] + bilirubin-bisglucuronoside [endoplasmic reticulum] + H2O [endoplasmic reticulum] -> ADP [endoplasmic reticulum] + bilirubin-bisglucuronoside [extracellular] + H+ [endoplasmic reticulum] + Pi [endoplasmic reticulum]. MAR01895, encoded by ABCC2 or ABCC1 or ABCC3. PMID 16983557, 16847695. Closed in the default model.
- bilirubin-bisglucuronoside [extracellular] + HCO3- [cytosol] + S-glutathionyl-2-4-dinitrobenzene [cytosol] -> bilirubin-bisglucuronoside [cytosol] + HCO3- [extracellular] + S-glutathionyl-2-4-dinitrobenzene [extracellular]. MAR06137, encoded by SLCO1B1. PMID 14579113, 11076396. Closed in the default model.
- bilirubin-bisglucuronoside [extracellular] + HCO3- [cytosol] + S-glutathionyl-ethacrynic acid [cytosol] -> bilirubin-bisglucuronoside [cytosol] + HCO3- [extracellular] + S-glutathionyl-ethacrynic acid [extracellular]. MAR06138, encoded by SLCO1B1. PMID 14579113, 11076396. Closed in the default model.
- bilirubin-bisglucuronoside [extracellular] + HCO3- [cytosol] -> bilirubin-bisglucuronoside [cytosol] + HCO3- [extracellular]. MAR08631, encoded by SLCO1B1. Closed in the default model.
- GSH [cytosol] + HCO3- [cytosol] + thromboxane B2 [extracellular] -> GSH [extracellular] + HCO3- [extracellular] + thromboxane B2 [cytosol]. MAR06105, encoded by SLCO1B1. PMID 11076394, 11076396, 14579113. Closed in the default model.
- thromboxane B2 [cytosol] <-> thromboxane B2 [extracellular]. MAR06253, encoded by SLC22A10. PMID 12883891, 12856180, 11023036, 1554704, 18021224, 4553030, 793184, 8725559, 8781017, 12739169.
- glutathionyl-leukotriene C4 [cytosol] + HCO3- [cytosol] + thromboxane B2 [extracellular] -> glutathionyl-leukotriene C4 [extracellular] + HCO3- [extracellular] + thromboxane B2 [cytosol]. MAR06145, encoded by SLCO1B1. PMID 14579113, 11076396. Closed in the default model.
- thromboxane B2 [cytosol] -> thromboxane B2 [endoplasmic reticulum]. Transport of Thromboxane B2, no gene assigned. Closed in the default model.
- ATP [cytosol] + H2O [cytosol] + thromboxane B2 [cytosol] -> ADP [cytosol] + H+ [cytosol] + Pi [cytosol] + thromboxane B2 [extracellular]. Transport of Thromboxane B2, no gene assigned. PMID 15070098. Closed in the default model.
- HCO3- [cytosol] + S-glutathionyl-2-4-dinitrobenzene [cytosol] + thromboxane B2 [extracellular] -> HCO3- [extracellular] + S-glutathionyl-2-4-dinitrobenzene [extracellular] + thromboxane B2 [cytosol]. MAR06146, encoded by SLCO1B1. PMID 14579113, 11076396. Closed in the default model.
- HCO3- [cytosol] + S-glutathionyl-ethacrynic acid [cytosol] + thromboxane B2 [extracellular] -> HCO3- [extracellular] + S-glutathionyl-ethacrynic acid [extracellular] + thromboxane B2 [cytosol]. MAR06147, encoded by SLCO1B1. PMID 14579113, 11076396. Closed in the default model.
- GSH [cytosol] + HCO3- [cytosol] + leukotriene E4 [extracellular] -> GSH [extracellular] + HCO3- [extracellular] + leukotriene E4 [cytosol]. MAR06106, encoded by SLCO1B1. PMID 11076394, 11076396, 14579113. Closed in the default model.
- leukotriene E4 [cytosol] <-> leukotriene E4 [extracellular]. MAR01086, encoded by SLC22A10. PMID 12883891, 12856180, 11023036, 1554704, 18021224, 4553030, 793184, 8725559, 8781017, 12739169.
- glutathionyl-leukotriene C4 [cytosol] + HCO3- [cytosol] + leukotriene E4 [extracellular] -> glutathionyl-leukotriene C4 [extracellular] + HCO3- [extracellular] + leukotriene E4 [cytosol]. MAR06154, encoded by SLCO1B1. PMID 14579113, 11076396. Closed in the default model.
- leukotriene E4 [cytosol] -> leukotriene E4 [peroxisome]. MAR01286, no gene assigned.
- leukotriene E4 [cytosol] <-> leukotriene E4 [nucleus]. MAR01089, no gene assigned.
- HCO3- [cytosol] + leukotriene E4 [extracellular] + S-glutathionyl-2-4-dinitrobenzene [cytosol] -> HCO3- [extracellular] + leukotriene E4 [cytosol] + S-glutathionyl-2-4-dinitrobenzene [extracellular]. MAR06155, encoded by SLCO1B1. PMID 14579113, 11076396. Closed in the default model.
- HCO3- [cytosol] + leukotriene E4 [extracellular] + S-glutathionyl-ethacrynic acid [cytosol] -> HCO3- [extracellular] + leukotriene E4 [cytosol] + S-glutathionyl-ethacrynic acid [extracellular]. MAR06156, encoded by SLCO1B1. PMID 14579113, 11076396. Closed in the default model.
- bilirubin [extracellular] + glutathionyl-leukotriene C4 [cytosol] + HCO3- [cytosol] -> bilirubin [cytosol] + glutathionyl-leukotriene C4 [extracellular] + HCO3- [extracellular]. MAR06108, encoded by SLCO1A2 and SLCO1B3. PMID 14579113, 11076396. Closed in the default model.
- bilirubin [extracellular] + HCO3- [cytosol] + S-glutathionyl-2-4-dinitrobenzene [cytosol] -> bilirubin [cytosol] + HCO3- [extracellular] + S-glutathionyl-2-4-dinitrobenzene [extracellular]. MAR06109, encoded by SLCO1A2 and SLCO1B3. PMID 14579113, 11076396. Closed in the default model.
- serotonin [cytosol] -> serotonin [extracellular]. MAR06243, encoded by SLC22A2 or SLC22A3 or SLC29A4 or SLC22A1. PMID 12883891. Closed in the default model.
- 2 K+ [cytosol] + 2 Na+ [extracellular] + serotonin [extracellular] -> 2 K+ [extracellular] + 2 Na+ [cytosol] + serotonin [cytosol]. MAR06244, encoded by SLC6A4. Closed in the default model.
- Na+ [extracellular] + serotonin [extracellular] -> Na+ [cytosol] + serotonin [cytosol]. MAR09612, no gene assigned. Closed in the default model.
- H+ [extracellular] + serotonin [extracellular] -> H+ [cytosol] + serotonin [cytosol]. Serotonin Transport by Ent4, encoded by SLC29A4. Closed in the default model.
- noradrenaline [cytosol] <-> noradrenaline [extracellular]. MAR06241, encoded by SLC22A2 or SLC22A3 or SLC29A4 or SLC22A1. PMID 12883891.
- GSH [cytosol] + HCO3- [cytosol] + noradrenaline [extracellular] -> GSH [extracellular] + HCO3- [extracellular] + noradrenaline [cytosol]. MAR06214, encoded by SLCO1A2 and SLCO1B3. PMID 14579113. Closed in the default model.
- 2 ATP [cytosol] + 2 H2O [cytosol] + 3 noradrenaline [cytosol] -> 2 ADP [cytosol] + 2 H+ [cytosol] + 3 noradrenaline [extracellular] + 2 Pi [cytosol]. MAR07637, encoded by SLC18A1 or SLC18A2. Closed in the default model.
- 2 Na+ [extracellular] + noradrenaline [extracellular] -> 2 Na+ [cytosol] + noradrenaline [cytosol]. MAR06242, encoded by SLC6A2 or SLC6A3. Closed in the default model.
- ATP [cytosol] + H2O [cytosol] + noradrenaline [cytosol] -> ADP [cytosol] + H+ [cytosol] + noradrenaline [extracellular] + Pi [cytosol]. Secretion of Noradrenaline  via Secretory Vesicle (ATP Driven) (EC 2.7.7.18), encoded by SLC18A1 or SLC18A2. PMID 12827358, 15383652. Closed in the default model.
- Na+ [extracellular] + noradrenaline [extracellular] -> Na+ [cytosol] + noradrenaline [cytosol]. MAR09615, encoded by SLC6A2 or SLC6A3. Closed in the default model.
- chloride [extracellular] + 2 sulfate [cytosol] -> chloride [cytosol] + 2 sulfate [extracellular]. MAR06530, encoded by SLC26A6. Closed in the default model.
- 2 Na+ [extracellular] + sulfate [extracellular] -> 2 Na+ [cytosol] + sulfate [cytosol]. MAR07699, encoded by SLC13A1 or SLC13A4. Closed in the default model.
- sulfate [cytosol] <-> sulfate [lysosome]. MAR07770, no gene assigned.
- ATP [cytosol] + H2O [cytosol] + sulfate [cytosol] -> ADP [cytosol] + H+ [cytosol] + Pi [cytosol] + sulfate [extracellular]. Active Transport (EC 4.1.3.6), no gene assigned. PMID 15297262. Closed in the default model.

Subsystem: Transport reactions